# Cardiolipin Biosynthesis CL(i-14:0/15:0/17:0/i-19:0) (SMP0680859)

Organism: Rattus norvegicus
Category: Metabolite Pathway / Metabolic
Propagated by homology from SMP0233007

## Summary
Cardiolipin (CL) is an important component of the inner mitochondrial membrane where it constitutes about 20% of the total lipid composition. It is essential for the optimal function of numerous enzymes that are involved in mitochondrial energy metabolism (Wikipedia). Cardiolipin biosynthesis occurs mainly in the mitochondria, but there also exists an alternative synthesis route for CDP-diacylglycerol that takes place in the endoplasmic reticulum. This second route may supplement this pathway. All membrane-localized enzymes are coloured dark green in the image. First, dihydroxyacetone phosphate (or glycerone phosphate) from glycolysis is used by the cytosolic enzyme glycerol-3-phosphate dehydrogenase [NAD(+)] to synthesize sn-glycerol 3-phosphate. Second, the mitochondrial outer membrane enzyme glycerol-3-phosphate acyltransferase esterifies an acyl-group to the sn-1 position of sn-glycerol 3-phosphate to form 1-acyl-sn-glycerol 3-phosphate (lysophosphatidic acid or LPA). Third, the enzyme 1-acyl-sn-glycerol-3-phosphate acyltransferase converts LPA into phosphatidic acid (PA or 1,2-diacyl-sn-glycerol 3-phosphate) by esterifying an acyl-group to the sn-2 position of the glycerol backbone. PA is then transferred to the inner mitochondrial membrane to continue cardiolipin synthesis. Fourth, magnesium-dependent phosphatidate cytidylyltransferase catalyzes the conversion of PA into CDP-diacylglycerol. Fifth, CDP-diacylglycerol--glycerol-3-phosphate 3-phosphatidyltransferase synthesizes phosphatidylglycerophosphate (PGP). Sixth, phosphatidylglycerophosphatase and protein-tyrosine phosphatase dephosphorylates PGP to form phosphatidylglycerol (PG). Last, cardiolipin synthase catalyzes the synthesis of cardiolipin by transferring a phosphatidyl group from a second CDP-diacylglycerol to PG. It requires a divalent metal cation cofactor.

## References
PMID 15057822, PMID 22673903, PMID 15489334, PMID 15632090